Galactose metabolism - Acidithiobacillus caldus SM-1
KEGG pathway acu00052
Organism: Acidithiobacillus caldus SM-1 (Prokaryotes > Bacteria > other Pseudomonadota > Acidithiobacillus)
Projected from a reference pathway through KEGG orthologs, so not all of it need apply to this organism.
Class: Metabolism > Carbohydrate metabolism

## Reactions
* UDP-alpha-D-galactose <=> UDP-glucose. UDP-glucose <=> UDP-alpha-D-galactose (R00291, EC 5.1.3.2). Catalysed by UDP-glucose 4-epimerase: Atc_0050, Atc_0670.
* D-Tagatose 6-phosphate <=> D-Tagatose 1,6-bisphosphate. D-Tagatose 6-phosphate + ATP <=> D-Tagatose 1,6-bisphosphate + ADP (R03236, EC 2.7.1.11). Catalysed by 6-phosphofructokinase 2: Atc_1533.
* D-Tagatose 6-phosphate <=> D-Tagatose 1,6-bisphosphate. CTP + D-Tagatose 6-phosphate <=> CDP + D-Tagatose 1,6-bisphosphate (R03237, EC 2.7.1.11). Catalysed by 6-phosphofructokinase 2: Atc_1533.
* D-Tagatose 6-phosphate <=> D-Tagatose 1,6-bisphosphate. UTP + D-Tagatose 6-phosphate <=> UDP + D-Tagatose 1,6-bisphosphate (R03238, EC 2.7.1.11). Catalysed by 6-phosphofructokinase 2: Atc_1533.
* D-Tagatose 6-phosphate <=> D-Tagatose 1,6-bisphosphate. ITP + D-Tagatose 6-phosphate <=> IDP + D-Tagatose 1,6-bisphosphate (R03239, EC 2.7.1.11). Catalysed by 6-phosphofructokinase 2: Atc_1533.
* alpha-D-Glucose <=> alpha-D-Glucose 6-phosphate. ATP + alpha-D-Glucose <=> ADP + alpha-D-Glucose 6-phosphate (R01786, EC 2.7.1.2). Catalysed by glucokinase: Atc_0527.
* D-Glucose 1-phosphate <=> UDP-glucose. UTP + D-Glucose 1-phosphate <=> Diphosphate + UDP-glucose (R00289, EC 2.7.7.9). Catalysed by UTP--glucose-1-phosphate uridylyltransferase: Atc_0392.
* D-Glucose 1-phosphate <=> alpha-D-Glucose 6-phosphate (R00959, EC 5.4.2.2). Catalysed by phosphoglucomutase: Atc_0564.
